amygdalin and prunasin degradation in an organism or community that the file does not name
Subsystem of C_acetobutylicum (DriesClose/Validation-PaRMMoSaHN), a genome-scale metabolic model of an organism or community that the file does not name. It holds 3 reactions and 1 gene.

- H2O + (R)-Prunasin -> D-Glucose + Mandelonitrile in the cytosol. (R)-Prunasin beta-D-glucohydrolase (EC 3.2.1.118), encoded by BCPNCO_05205. KEGG R02558; MetaNetX MNXR107577.
- H2O + (R)-Prunasin -> beta-D-Glucose + Mandelonitrile in the cytosol. (R)-Prunasin beta-D-glucohydrolase (EC 3.2.1.118), encoded by BCPNCO_05205.
- H2O + (R)-Prunasin -> Mandelonitrile + ALPHA-D-GLUCOSE in the cytosol. (R)-Prunasin beta-D-glucohydrolase (EC 3.2.1.118), encoded by BCPNCO_05205.